Serinicoccus-marinus (paromita98/RECONSTRUCTION-OF-GENOME-SCALE-METABOLIC-MODEL): capsaicin biosynthesis
Organism: Serinicoccus marinus
33 reactions and 1 gene.

- ATP + CoA + Butyrate -> PPi + H+ + AMP + Butyryl-CoA in the cytosol. Butanoate:CoA ligase (AMP-forming) (EC 6.2.1.3), encoded by NZ_CP043808_1_2898746_2900320. KEGG R01176; MetaNetX MNXR106852.
- ATP + CoA + Palmitate -> PPi + H+ + AMP + Palmitoyl-CoA in the cytosol. Palmitate:CoA ligase (AMP-forming) (EC 6.2.1.3), encoded by NZ_CP043808_1_2898746_2900320. KEGG R01280; MetaNetX MNXR99153.
- ATP + CoA + fa1 -> PPi + AMP + fa1coa in the cytosol. FACOAL140(ISO) (EC 6.2.1.3), encoded by NZ_CP043808_1_2898746_2900320.
- ATP + CoA + fa4 -> PPi + AMP + fa4coa in the cytosol. FACOAL150(anteiso) (EC 6.2.1.3), encoded by NZ_CP043808_1_2898746_2900320.
- ATP + CoA + fa3 -> PPi + AMP + fa3coa in the cytosol. FACOAL150(ISO) (EC 6.2.1.3), encoded by NZ_CP043808_1_2898746_2900320.
- ATP + CoA + fa6 -> PPi + AMP + fa6coa in the cytosol. FACOAL160(ISO) (EC 6.2.1.3), encoded by NZ_CP043808_1_2898746_2900320.
- ATP + CoA + fa12 -> PPi + AMP + fa12coa in the cytosol. FACOAL170(anteiso) (EC 6.2.1.3), encoded by NZ_CP043808_1_2898746_2900320.
- ATP + CoA + fa11 -> PPi + AMP + fa11coa in the cytosol. FACOAL170(ISO) (EC 6.2.1.3), encoded by NZ_CP043808_1_2898746_2900320.
- ATP + CoA + Myristic acid -> PPi + H+ + AMP + Myristoyl-CoA in the cytosol. acyl-coenzyme A ligase (EC 6.2.1.3), encoded by NZ_CP043808_1_2898746_2900320.
- ATP [cytosol] + CoA [cytosol] + H+ [extracellular space] + Decanoate [extracellular space] -> PPi [cytosol] + 2 H+ [cytosol] + AMP [cytosol] + Decanoyl-CoA [cytosol]. fatty-acid-CoA ligase (decanoate transport via vectoral Co-A coupling) (EC 6.2.1.3), encoded by NZ_CP043808_1_2898746_2900320.
- ATP [cytosol] + CoA [cytosol] + H+ [extracellular space] + ddca [extracellular space] -> PPi [cytosol] + 2 H+ [cytosol] + AMP [cytosol] + Lauroyl-CoA [cytosol]. fatty-acid-CoA ligase (dodecanoate transport via vectoral Co-A coupling) (EC 6.2.1.3), encoded by NZ_CP043808_1_2898746_2900320.
- ATP [cytosol] + CoA [cytosol] + H+ [extracellular space] + Myristic acid [extracellular space] -> PPi [cytosol] + 2 H+ [cytosol] + AMP [cytosol] + Myristoyl-CoA [cytosol]. fatty-acid-CoA ligase (tetradecanoate transport via vectoral Co-A coupling) (EC 6.2.1.3), encoded by NZ_CP043808_1_2898746_2900320.
- ATP [cytosol] + CoA [cytosol] + H+ [extracellular space] + tetradecenoate [extracellular space] -> PPi [cytosol] + H+ [cytosol] + AMP [cytosol] + Tetradecenoyl-CoA [cytosol]. fatty-acid-CoA ligase (tetradecenoate transport via vectoral Co-A coupling) (EC 6.2.1.3), encoded by NZ_CP043808_1_2898746_2900320.
- ATP [cytosol] + CoA [cytosol] + H+ [extracellular space] + Palmitate [extracellular space] -> PPi [cytosol] + 2 H+ [cytosol] + AMP [cytosol] + Palmitoyl-CoA [cytosol]. fatty-acid-CoA ligase (hexadecanoate transport via vectoral Co-A coupling) (EC 6.2.1.3), encoded by NZ_CP043808_1_2898746_2900320.
- ATP [cytosol] + CoA [cytosol] + H+ [extracellular space] + hexadecenoate [extracellular space] -> PPi [cytosol] + H+ [cytosol] + AMP [cytosol] + Hexadecenoyl-CoA [cytosol]. fatty-acid-CoA ligase (hexadecenoate transport via vectoral Co-A coupling) (EC 6.2.1.3), encoded by NZ_CP043808_1_2898746_2900320.
- ATP [cytosol] + CoA [cytosol] + H+ [extracellular space] + ocdca [extracellular space] -> PPi [cytosol] + 2 H+ [cytosol] + AMP [cytosol] + strcoa [cytosol]. fatty-acid-CoA ligase (octadecanoate transport via vectoral Co-A coupling) (EC 6.2.1.3), encoded by NZ_CP043808_1_2898746_2900320.
- ATP [cytosol] + CoA [cytosol] + H+ [extracellular space] + octadecenoate [extracellular space] -> PPi [cytosol] + H+ [cytosol] + AMP [cytosol] + Octadecenoyl-CoA [cytosol]. fatty-acid-CoA ligase (octadecenoate transport via vectoral Co-A coupling) (EC 6.2.1.3), encoded by NZ_CP043808_1_2898746_2900320.
- ATP [cytosol] + CoA [cytosol] + H+ [extracellular space] + Hexanoate [extracellular space] -> PPi [cytosol] + 2 H+ [cytosol] + AMP [cytosol] + Hexanoyl-CoA [cytosol]. fatty-acid-CoA ligase (hexanoate transport via vectoral Co-A coupling) (EC 6.2.1.3), encoded by NZ_CP043808_1_2898746_2900320.
- ATP [cytosol] + CoA [cytosol] + H+ [extracellular space] + octanoate [extracellular space] -> PPi [cytosol] + 2 H+ [cytosol] + AMP [cytosol] + Octanoyl-CoA [cytosol]. fatty-acid-CoA ligase (octanoate transport via vectoral Co-A coupling) (EC 6.2.1.3), encoded by NZ_CP043808_1_2898746_2900320.
- ATP + CoA + octanoate -> PPi + H+ + AMP + Octanoyl-CoA in the cytosol. octanoyl-CoA ligase (EC 6.2.1.3), encoded by NZ_CP043808_1_2898746_2900320. MetaNetX MNXR99205.
- ATP + CoA + octadecynoate -> PPi + AMP + Octadecynoyl-CoA in the cytosol. fatty-acid--CoA ligase (octadecynoate) (EC 6.2.1.3), encoded by NZ_CP043808_1_2898746_2900320.
- ATP + CoA + ocdca -> PPi + H+ + AMP + strcoa in the cytosol. acyl-coenzyme A ligase (EC 6.2.1.3), encoded by NZ_CP043808_1_2898746_2900320. MetaNetX MNXR99164.
- ATP + CoA + ddca -> PPi + H+ + AMP + Lauroyl-CoA in the cytosol. acyl-coenzyme A ligase (EC 6.2.1.3), encoded by NZ_CP043808_1_2898746_2900320. MetaNetX MNXR120051.
- ATP + CoA + Decanoate -> PPi + H+ + AMP + Decanoyl-CoA in the cytosol. fatty-acid--CoA ligase (decanoate), peroxisomal (EC 6.2.1.3), encoded by NZ_CP043808_1_2898746_2900320. MetaNetX MNXR118203.
- ATP + CoA + Fatty acid (Iso-C16:1) <-> PPi + H+ + AMP + Iso-C16:1 CoA in the cytosol. fatty-acid--CoA ligase (Iso-C16:1) (EC 6.2.1.3), encoded by NZ_CP043808_1_2898746_2900320.
- ATP + CoA + Fatty acid (Anteiso-C17:1) <-> PPi + H+ + AMP + Anteiso-C17:1 CoA in the cytosol. fatty-acid--CoA ligase (anteiso-C17:1) (EC 6.2.1.3), encoded by NZ_CP043808_1_2898746_2900320.
- ATP + CoA + Fatty acid (Iso-C17:1) <-> PPi + H+ + AMP + Iso-C17:1 CoA in the cytosol. fatty-acid--CoA ligase (Iso-C17:1) (EC 6.2.1.3), encoded by NZ_CP043808_1_2898746_2900320.
- ATP + CoA + fa1 -> PPi + AMP + Iso-C14:0 CoA in the cytosol. fatty-acid--CoA ligase (Iso-C14:0) (EC 6.2.1.3), encoded by NZ_CP043808_1_2898746_2900320.
- ATP + CoA + fa4 -> PPi + AMP + Anteiso-C15:0 CoA in the cytosol. fatty-acid--CoA ligase (anteiso-C15:0) (EC 6.2.1.3), encoded by NZ_CP043808_1_2898746_2900320.
- ATP + CoA + fa3 -> PPi + AMP + Iso-C15:0 CoA in the cytosol. fatty-acid--CoA ligase (Iso-C15:0) (EC 6.2.1.3), encoded by NZ_CP043808_1_2898746_2900320.
- ATP + CoA + fa6 -> PPi + AMP + Iso-C16:0 CoA in the cytosol. fatty-acid--CoA ligase (Iso-C16:0) (EC 6.2.1.3), encoded by NZ_CP043808_1_2898746_2900320.
- ATP + CoA + fa11 -> PPi + AMP + Iso-C17:0 CoA in the cytosol. fatty-acid--CoA ligase (Iso-C17:0) (EC 6.2.1.3), encoded by NZ_CP043808_1_2898746_2900320.
- ATP + CoA + Oleate -> PPi + H+ + AMP + cis-octadec-9-enoyl-coa in the cytosol. acyl coa transferase (c18:1(c9)) (EC 6.2.1.3), encoded by NZ_CP043808_1_2898746_2900320. MetaNetX MNXR122919.